One subsystem of Lactobacillus brevis strain SF15B (Tjmoutinho/Lactobacillus), a genome-scale metabolic model of Levilactobacillus brevis: 105 reactions and 93 genes.
The model file names no subsystems; reactions are grouped by the subsystem or pathway that their identifiers have in BiGG, VMH, KEGG or MetaCyc, so a group may be only a fragment of its pathway.

- 2 H+ [cytosol] + H2 [cytosol] + Ubiquinone-8 [cytosol] → 2 H+ [extracellular] + Ubiquinol-8 [cytosol]. hydrogenase (ubiquinone-8: 2 protons) (EC 1.18.99.1), encoded by 1580_._168_._peg_._2213.
- H2O [cytosol] + ATP [cytosol] + L-methionine R-oxide [extracellular] → ADP [cytosol] + Phosphate [cytosol] + H+ [cytosol] + L-methionine R-oxide [cytosol]. L-methionine R-oxide transport via ABC system, encoded by 1580_._168_._peg_._641 and 1580_._168_._peg_._643.
- H2O [cytosol] + ATP [cytosol] + Pb [cytosol] → ADP [cytosol] + Phosphate [cytosol] + H+ [cytosol] + Pb [extracellular]. Lead (Pb+2) ABC transporter, encoded by 1580_._168_._peg_._2464 or 1580_._168_._peg_._2468.
- Glycine [extracellular] + H+ [extracellular] ⇌ Glycine [cytosol] + H+ [cytosol]. glycine transport in/out via proton symport (EC 2.A.3.1.-), encoded by 1580_._168_._peg_._1990 or 1580_._168_._peg_._1991 or 1580_._168_._peg_._2301.
- H2O [cytosol] + ATP [cytosol] + L-alanylglycine [extracellular] → ADP [cytosol] + Phosphate [cytosol] + H+ [cytosol] + L-alanylglycine [cytosol]. oligopeptide-transporting ATPase (EC 3.6.3.23, 3.A.1.5.-), encoded by (1580_._168_._peg_._345 or 1580_._168_._peg_._976) or (1580_._168_._peg_._343 or 1580_._168_._peg_._978) or (1580_._168_._peg_._344 or 1580_._168_._peg_._975) or (1580_._168_._peg_._1092 or 1580_._168_._peg_._2081 or 1580_._168_._peg_._2164 or 1580_._168_._peg_._2392 or 1580_._168_._peg_._340 or 1580_._168_._peg_._341 or 1580_._168_._peg_._601 or 1580_._168_._peg_._604 or 1580_._168_._peg_._638 or 1580_._168_._peg_._653 or 1580_._168_._peg_._979).
- H2O [cytosol] + ATP [cytosol] + ala-L-Thr-L [extracellular] → ADP [cytosol] + Phosphate [cytosol] + H+ [cytosol] + ala-L-Thr-L [cytosol]. Dipeptide transport via ABC system (ala-thr) (EC 3.A.1.5.-), encoded by (1580_._168_._peg_._345 or 1580_._168_._peg_._976) or (1580_._168_._peg_._343 or 1580_._168_._peg_._978) or (1580_._168_._peg_._344 or 1580_._168_._peg_._975) or (1580_._168_._peg_._1092 or 1580_._168_._peg_._2081 or 1580_._168_._peg_._2164 or 1580_._168_._peg_._2392 or 1580_._168_._peg_._340 or 1580_._168_._peg_._341 or 1580_._168_._peg_._601 or 1580_._168_._peg_._604 or 1580_._168_._peg_._638 or 1580_._168_._peg_._653 or 1580_._168_._peg_._979).
- H2O [cytosol] + ATP [cytosol] + ala-L-glu-L [extracellular] → ADP [cytosol] + Phosphate [cytosol] + H+ [cytosol] + ala-L-glu-L [cytosol]. Dipeptide transport via ABC system (ala-glu) (EC 3.A.1.5.-), encoded by (1580_._168_._peg_._345 or 1580_._168_._peg_._976) or (1580_._168_._peg_._343 or 1580_._168_._peg_._978) or (1580_._168_._peg_._344 or 1580_._168_._peg_._975) or (1580_._168_._peg_._1092 or 1580_._168_._peg_._2081 or 1580_._168_._peg_._2164 or 1580_._168_._peg_._2392 or 1580_._168_._peg_._340 or 1580_._168_._peg_._341 or 1580_._168_._peg_._601 or 1580_._168_._peg_._604 or 1580_._168_._peg_._638 or 1580_._168_._peg_._653 or 1580_._168_._peg_._979).
- Phosphoenolpyruvate [cytosol] + Salicin [extracellular] ⇌ Pyruvate [cytosol] + Salicin-6P [cytosol]. salicin transport via PEP:Pyr PTS, encoded by 1580_._168_._peg_._2295.
- Phosphoenolpyruvate [cytosol] + GLUM [extracellular] ⇌ Pyruvate [cytosol] + D-Glucosamine phosphate [cytosol]. D-glucosamine transport via PEP:Pyr PTS, encoded by 1580_._168_._peg_._2295.
- Phosphoenolpyruvate [cytosol] + D-Fructose [extracellular] ⇌ Pyruvate [cytosol] + D-fructose-1-phosphate [cytosol]. D-fructose transport via PEP:Pyr PTS, encoded by 1580_._168_._peg_._2295.
- Phosphoenolpyruvate [cytosol] + D-Mannitol [extracellular] ⇌ Pyruvate [cytosol] + D-mannitol-1-phosphate [cytosol]. mannitol transport via PEP:Pyr PTS, encoded by 1580_._168_._peg_._2295.
- Phosphoenolpyruvate [cytosol] + Maltose [extracellular] ⇌ Pyruvate [cytosol] + maltose-6-phosphate [cytosol]. maltose transport via PEP:Pyr PTS, encoded by 1580_._168_._peg_._2295.
- Phosphoenolpyruvate [cytosol] + Sucrose [extracellular] ⇌ Pyruvate [cytosol] + 6-Phosphosucrose [cytosol]. sucrose transport via PEP:Pyr PTS, encoded by 1580_._168_._peg_._2295.
- Phosphoenolpyruvate [cytosol] + Dulcose [extracellular] ⇌ Pyruvate [cytosol] + Galactitol 1-phosphate [cytosol]. Galactitol transport via PEP:Pyr PTS, encoded by 1580_._168_._peg_._2295.
- Phosphoenolpyruvate [cytosol] + N-Acetyl-D-glucosamine [extracellular] ⇌ Pyruvate [cytosol] + N-Acetyl-D-glucosamine 6-phosphate [cytosol]. N-Acetyl-D-glucosamine transport via PEP:Pyr PTS, encoded by 1580_._168_._peg_._2295.
- Phosphoenolpyruvate [cytosol] + Ursin [extracellular] ⇌ Pyruvate [cytosol] + Arbutin-6P [cytosol]. arbutin transport via PEP:Pyr PTS, encoded by 1580_._168_._peg_._2295.
- Phosphoenolpyruvate [cytosol] + Sorbitol [extracellular] ⇌ Pyruvate [cytosol] + Sorbitol 6-phosphate [cytosol]. D-sorbitol transport via PEP:Pyr PTS, encoded by 1580_._168_._peg_._2295.
- Phosphoenolpyruvate [cytosol] + D-Mannose [extracellular] ⇌ Pyruvate [cytosol] + D-mannose-6-phosphate [cytosol]. D-mannose transport via PEP:Pyr PTS, encoded by 1580_._168_._peg_._1708 or (1580_._168_._peg_._1705 and 1580_._168_._peg_._1706 and 1580_._168_._peg_._1707 and 1580_._168_._peg_._2295).
- D-Glucose [extracellular] + Phosphoenolpyruvate [cytosol] ⇌ Pyruvate [cytosol] + D-glucose-6-phosphate [cytosol]. D-glucose transport via PEP:Pyr PTS, encoded by 1580_._168_._peg_._2295.
- Phosphoenolpyruvate [cytosol] + TRHL [extracellular] ⇌ Pyruvate [cytosol] + Trehalose 6-phosphate [cytosol]. trehalose transport via PEP:Pyr PTS, encoded by 1580_._168_._peg_._2295.
- H2O [cytosol] + ATP [cytosol] + Cd2+ [cytosol] → ADP [cytosol] + Phosphate [cytosol] + H+ [cytosol] + Cd2+ [extracellular]. Cadmium-translocating P-type ATPase (EC 3.6.3.3, 3.6.3.46, 3.A.3.-.-), encoded by 1580_._168_._peg_._2464 or 1580_._168_._peg_._2468.
- H2O [cytosol] → H2O [extracellular]. H2Ot5, no gene assigned.
- H+ [extracellular] + Glycerol-3-phosphate [extracellular] ⇌ H+ [cytosol] + Glycerol-3-phosphate [cytosol]. glycerol-3-phosphate transport in via proton symport, encoded by 1580_._168_._peg_._462.
- H+ [extracellular] + L-Arabinose [extracellular] ⇌ H+ [cytosol] + L-Arabinose [cytosol]. L-arabinose transport via proton symport, encoded by 1580_._168_._peg_._1334.
- H2O [cytosol] + ATP [cytosol] + Cys-Gly [extracellular] → ADP [cytosol] + Phosphate [cytosol] + H+ [cytosol] + Cys-Gly [cytosol]. oligopeptide-transporting ATPase (EC 3.6.3.23, 3.A.1.5.-), encoded by (1580_._168_._peg_._345 or 1580_._168_._peg_._976) or (1580_._168_._peg_._343 or 1580_._168_._peg_._978) or (1580_._168_._peg_._344 or 1580_._168_._peg_._975) or (1580_._168_._peg_._1092 or 1580_._168_._peg_._2081 or 1580_._168_._peg_._2164 or 1580_._168_._peg_._2392 or 1580_._168_._peg_._340 or 1580_._168_._peg_._341 or 1580_._168_._peg_._601 or 1580_._168_._peg_._604 or 1580_._168_._peg_._638 or 1580_._168_._peg_._653 or 1580_._168_._peg_._979).
- H+ [extracellular] + GLCN [extracellular] ⇌ H+ [cytosol] + GLCN [cytosol]. D-gluconate transport via proton symport, reversible, encoded by 1580_._168_._peg_._362 or 1580_._168_._peg_._371.
- NH3 [extracellular] ⇌ NH3 [cytosol]. Ammonia transport via diffusion, encoded by 1580_._168_._peg_._2278.
- L-Arginine [extracellular] + Ornithine [cytosol] ⇌ L-Arginine [cytosol] + Ornithine [extracellular]. arginine/ornithine antiporter, encoded by 1580_._168_._peg_._1292 or 1580_._168_._peg_._1413 or 1580_._168_._peg_._1416 or 1580_._168_._peg_._744 or 1580_._168_._peg_._747.
- H2O [cytosol] + ATP [cytosol] + Ni2+ [extracellular] → ADP [cytosol] + Phosphate [cytosol] + H+ [cytosol] + Ni2+ [cytosol]. nickel transport via ABC system (EC 3.6.3.24, 7.2.2.i), encoded by 1580_._168_._peg_._931.
- Nicotinamide ribonucleotide [extracellular] ⇌ Nicotinamide ribonucleotide [cytosol]. NMN permease, encoded by 1580_._168_._peg_._1997.
- H2O [cytosol] + ATP [cytosol] + Gly-Met [extracellular] → ADP [cytosol] + Phosphate [cytosol] + H+ [cytosol] + Gly-Met [cytosol]. oligopeptide-transporting ATPase (EC 3.6.3.23, 3.A.1.5.-), encoded by (1580_._168_._peg_._345 or 1580_._168_._peg_._976) or (1580_._168_._peg_._343 or 1580_._168_._peg_._978) or (1580_._168_._peg_._344 or 1580_._168_._peg_._975) or (1580_._168_._peg_._1092 or 1580_._168_._peg_._2081 or 1580_._168_._peg_._2164 or 1580_._168_._peg_._2392 or 1580_._168_._peg_._340 or 1580_._168_._peg_._341 or 1580_._168_._peg_._601 or 1580_._168_._peg_._604 or 1580_._168_._peg_._638 or 1580_._168_._peg_._653 or 1580_._168_._peg_._979).
- H2O [cytosol] + ATP [cytosol] + Phosphate [extracellular] ⇌ ADP [cytosol] + 2 Phosphate [cytosol] + H+ [cytosol]. phosphate-transporting ATPase (EC 3.6.3.27, 3.A.1.7.-, 7.3.2.1), encoded by (1580_._168_._peg_._1805 or 1580_._168_._peg_._918) and (1580_._168_._peg_._1806 or 1580_._168_._peg_._919) and (1580_._168_._peg_._1807 or 1580_._168_._peg_._920) and (1580_._168_._peg_._1808 or 1580_._168_._peg_._1809 or 1580_._168_._peg_._921).
- H2O [cytosol] + ATP [cytosol] + L-Methionine [extracellular] → ADP [cytosol] + Phosphate [cytosol] + L-Methionine [cytosol] + H+ [cytosol]. nonpolar-amino-acid-transporting ATPase (EC 3.6.3.22), encoded by 1580_._168_._peg_._641 and 1580_._168_._peg_._643.
- 0.5 O2 [cytosol] + 2.5 H+ [cytosol] + Ubiquinol-8 [cytosol] → H2O [cytosol] + 2.5 H+ [extracellular] + Ubiquinone-8 [cytosol]. cytochrome oxidase bo3 (ubiquinol-8: 2.5 protons), encoded by 1580_._168_._peg_._2213 and 1580_._168_._peg_._2214.
- H2O [cytosol] + ATP [cytosol] + Choline sulfate [extracellular] → ADP [cytosol] + Phosphate [cytosol] + H+ [cytosol] + Choline sulfate [cytosol]. Choline ABC transport, encoded by 1580_._168_._peg_._2442.
- H2O [cytosol] + ATP [cytosol] + Zn2+ [extracellular] → ADP [cytosol] + Phosphate [cytosol] + Zn2+ [cytosol] + H+ [cytosol]. zinc transport via ABC system (EC 3.A.1.15.-, 7.2.2.s), encoded by 1580_._168_._peg_._271.
- H2O [cytosol] + ATP [cytosol] + Choline [extracellular] → ADP [cytosol] + Phosphate [cytosol] + H+ [cytosol] + Choline [cytosol]. choline transport via ABC system, encoded by 1580_._168_._peg_._2442.
- H2O [cytosol] + ATP [cytosol] + ala-L-asp-L [extracellular] → ADP [cytosol] + Phosphate [cytosol] + H+ [cytosol] + ala-L-asp-L [cytosol]. oligopeptide-transporting ATPase (EC 3.6.3.23, 3.A.1.5.-), encoded by (1580_._168_._peg_._345 or 1580_._168_._peg_._976) or (1580_._168_._peg_._343 or 1580_._168_._peg_._978) or (1580_._168_._peg_._344 or 1580_._168_._peg_._975) or (1580_._168_._peg_._1092 or 1580_._168_._peg_._2081 or 1580_._168_._peg_._2164 or 1580_._168_._peg_._2392 or 1580_._168_._peg_._340 or 1580_._168_._peg_._341 or 1580_._168_._peg_._601 or 1580_._168_._peg_._604 or 1580_._168_._peg_._638 or 1580_._168_._peg_._653 or 1580_._168_._peg_._979).
- H+ [extracellular] + 2-keto-3-deoxygluconate [extracellular] ⇌ H+ [cytosol] + 2-keto-3-deoxygluconate [cytosol]. 2-dehydro-3-deoxy-D-gluconate transport via proton symport, reversible, encoded by 1580_._168_._peg_._72.
- H2O [cytosol] + ATP [cytosol] + Gly-Phe [extracellular] → ADP [cytosol] + Phosphate [cytosol] + H+ [cytosol] + Gly-Phe [cytosol]. Gly-Phe ABC transporters (EC 3.A.1.5.-), encoded by (1580_._168_._peg_._345 or 1580_._168_._peg_._976) or (1580_._168_._peg_._343 or 1580_._168_._peg_._978) or (1580_._168_._peg_._344 or 1580_._168_._peg_._975) or (1580_._168_._peg_._1092 or 1580_._168_._peg_._2081 or 1580_._168_._peg_._2164 or 1580_._168_._peg_._2392 or 1580_._168_._peg_._340 or 1580_._168_._peg_._341 or 1580_._168_._peg_._601 or 1580_._168_._peg_._604 or 1580_._168_._peg_._638 or 1580_._168_._peg_._653 or 1580_._168_._peg_._979).
- H+ [extracellular] + D-Serine [extracellular] ⇌ H+ [cytosol] + D-Serine [cytosol]. D-serine transport via proton symport (EC 2.A.3.1.-), encoded by 1580_._168_._peg_._1990 or 1580_._168_._peg_._1991 or 1580_._168_._peg_._2301.
- L-Glutamate [extracellular] + GABA [cytosol] ⇌ L-Glutamate [cytosol] + GABA [extracellular]. 4-aminobutyrate/glutamate antiport, encoded by 1580_._168_._peg_._148.
- L-Glutamate [extracellular] + H+ [extracellular] ⇌ L-Glutamate [cytosol] + H+ [cytosol]. GLUt2, encoded by 1580_._168_._peg_._484.
- L-Serine [extracellular] + H+ [extracellular] ⇌ L-Serine [cytosol] + H+ [cytosol]. SERt2 (EC 2.A.42.-.-), encoded by 1580_._168_._peg_._1990 or 1580_._168_._peg_._1991 or 1580_._168_._peg_._2301.
- H+ [extracellular] + Xylose [extracellular] ⇌ H+ [cytosol] + Xylose [cytosol]. D-xylose transport in via proton symport, encoded by 1580_._168_._peg_._1334 or (1580_._168_._peg_._1089 or 1580_._168_._peg_._2073 or 1580_._168_._peg_._244 or 1580_._168_._peg_._2451 or 1580_._168_._peg_._279) or (1580_._168_._peg_._1094 or 1580_._168_._peg_._1427).
- H2O [cytosol] + ATP [cytosol] + D-Methionine [extracellular] → ADP [cytosol] + Phosphate [cytosol] + H+ [cytosol] + D-Methionine [cytosol]. D-methionine transport via ABC system (EC 7.4.2.j), encoded by 1580_._168_._peg_._641 and 1580_._168_._peg_._643.
- L-Aspartate [extracellular] + H+ [extracellular] ⇌ L-Aspartate [cytosol] + H+ [cytosol]. Aspartate-H+ symport, encoded by 1580_._168_._peg_._484.
- H2O [cytosol] + ATP [cytosol] + Butyro-betaine [extracellular] → ADP [cytosol] + Phosphate [cytosol] + H+ [cytosol] + Butyro-betaine [cytosol]. Butyro-betaine ABC transport, encoded by 1580_._168_._peg_._2257 and 1580_._168_._peg_._2258 and 1580_._168_._peg_._2258.
- H2O [cytosol] + ATP [cytosol] + Gly-Cys [extracellular] → ADP [cytosol] + Phosphate [cytosol] + H+ [cytosol] + Gly-Cys [cytosol]. Gly-Cys ABC transporters (EC 3.A.1.5.-), encoded by (1580_._168_._peg_._345 or 1580_._168_._peg_._976) or (1580_._168_._peg_._343 or 1580_._168_._peg_._978) or (1580_._168_._peg_._344 or 1580_._168_._peg_._975) or (1580_._168_._peg_._1092 or 1580_._168_._peg_._2081 or 1580_._168_._peg_._2164 or 1580_._168_._peg_._2392 or 1580_._168_._peg_._340 or 1580_._168_._peg_._341 or 1580_._168_._peg_._601 or 1580_._168_._peg_._604 or 1580_._168_._peg_._638 or 1580_._168_._peg_._653 or 1580_._168_._peg_._979).
- H+ [extracellular] + XAN [extracellular] ⇌ H+ [cytosol] + XAN [cytosol]. Xanthine ion-coupled transport (EC 2.A.40.-.-), encoded by 1580_._168_._peg_._1999 or 1580_._168_._peg_._947.
- H2O [cytosol] + ATP [cytosol] + Gly-Gln [extracellular] → ADP [cytosol] + Phosphate [cytosol] + H+ [cytosol] + Gly-Gln [cytosol]. oligopeptide-transporting ATPase (EC 3.6.3.23, 3.A.1.5.-), encoded by (1580_._168_._peg_._345 or 1580_._168_._peg_._976) or (1580_._168_._peg_._343 or 1580_._168_._peg_._978) or (1580_._168_._peg_._344 or 1580_._168_._peg_._975) or (1580_._168_._peg_._1092 or 1580_._168_._peg_._2081 or 1580_._168_._peg_._2164 or 1580_._168_._peg_._2392 or 1580_._168_._peg_._340 or 1580_._168_._peg_._341 or 1580_._168_._peg_._601 or 1580_._168_._peg_._604 or 1580_._168_._peg_._638 or 1580_._168_._peg_._653 or 1580_._168_._peg_._979).
- H+ [extracellular] + Allantoin [extracellular] ⇌ H+ [cytosol] + Allantoin [cytosol]. allantoin transport in via proton symport, encoded by 1580_._168_._peg_._1180 or 1580_._168_._peg_._231.
- H+ [extracellular] + Riboflavin [extracellular] ⇌ H+ [cytosol] + Riboflavin [cytosol]. riboflavin transport in via proton symport, encoded by 1580_._168_._peg_._1616.
- H+ [extracellular] + D-Alanine [extracellular] ⇌ H+ [cytosol] + D-Alanine [cytosol]. D-alanine transport via proton symport (EC 2.A.3.1.-), encoded by (1580_._168_._peg_._1990 or 1580_._168_._peg_._1991 or 1580_._168_._peg_._2301) or (1580_._168_._peg_._1990 or 1580_._168_._peg_._1991 or 1580_._168_._peg_._2301).
- H+ [extracellular] + Galactose [extracellular] ⇌ H+ [cytosol] + Galactose [cytosol]. D-galactose transport in via proton symport, encoded by 1580_._168_._peg_._1334 or (1580_._168_._peg_._1901 or 1580_._168_._peg_._373).
- H+ [extracellular] + Cytosine [extracellular] ⇌ H+ [cytosol] + Cytosine [cytosol]. cytosine transport in via proton symport, encoded by 1580_._168_._peg_._1180 or 1580_._168_._peg_._231.
- H+ [extracellular] + Thiamin [extracellular] ⇌ H+ [cytosol] + Thiamin [cytosol]. Thiamine transporter, encoded by 1580_._168_._peg_._1180 or 1580_._168_._peg_._231.
- L-Lysine [extracellular] + H+ [extracellular] ⇌ L-Lysine [cytosol] + H+ [cytosol]. L-lysine reversible transport via proton symport, encoded by 1580_._168_._peg_._1529.
- H2O [cytosol] + ATP [cytosol] + BET [extracellular] → ADP [cytosol] + Phosphate [cytosol] + H+ [cytosol] + BET [cytosol]. Glycine betaine transport via ABC system (EC 3.A.1.12.-), encoded by (1580_._168_._peg_._2257 and 1580_._168_._peg_._2258 and 1580_._168_._peg_._2258) or 1580_._168_._peg_._2257.
- H2O [cytosol] + ATP [cytosol] + Gly-Tyr [extracellular] → ADP [cytosol] + Phosphate [cytosol] + H+ [cytosol] + Gly-Tyr [cytosol]. Gly-Try ABC transporters (EC 3.A.1.5.-), encoded by (1580_._168_._peg_._345 or 1580_._168_._peg_._976) or (1580_._168_._peg_._343 or 1580_._168_._peg_._978) or (1580_._168_._peg_._344 or 1580_._168_._peg_._975) or (1580_._168_._peg_._1092 or 1580_._168_._peg_._2081 or 1580_._168_._peg_._2164 or 1580_._168_._peg_._2392 or 1580_._168_._peg_._340 or 1580_._168_._peg_._341 or 1580_._168_._peg_._601 or 1580_._168_._peg_._604 or 1580_._168_._peg_._638 or 1580_._168_._peg_._653 or 1580_._168_._peg_._979).
- H2O [cytosol] + ATP [cytosol] + fe3 [extracellular] → ADP [cytosol] + Phosphate [cytosol] + H+ [cytosol] + fe3 [cytosol]. ATP phosphohydrolase (ferric-ion-transporting) (EC 3.6.3.30, 7.2.2.e), no gene assigned.
- H+ [cytosol] + Na+ [extracellular] ⇌ H+ [extracellular] + Na+ [cytosol]. Proton sodium antiport, encoded by (1580_._168_._peg_._305 or 1580_._168_._peg_._620 or 1580_._168_._peg_._99) or (1580_._168_._peg_._1479 or 1580_._168_._peg_._1517 or 1580_._168_._peg_._34) or (1580_._168_._peg_._1479 or 1580_._168_._peg_._1517 or 1580_._168_._peg_._34).
- Mn2+ [extracellular] + H+ [extracellular] → Mn2+ [cytosol] + H+ [cytosol]. manganese transport in via proton symport (EC 2.A.55.-.-), encoded by 1580_._168_._peg_._237 or 1580_._168_._peg_._440 or 1580_._168_._peg_._77.
- Co2+ [cytosol] ⇌ Co2+ [extracellular]. cobalt transport in/out via permease (no H+), encoded by 1580_._168_._peg_._213 or 1580_._168_._peg_._2422.
- H2O [cytosol] + ATP [cytosol] + ARSENOBETAINE [extracellular] → ADP [cytosol] + Phosphate [cytosol] + H+ [cytosol] + ARSENOBETAINE [cytosol]. arsenobetaine transport in via ABC system, encoded by 1580_._168_._peg_._2257 and 1580_._168_._peg_._2258 and 1580_._168_._peg_._2258.
- H2O [cytosol] + ATP [cytosol] + L-Methionine S-oxide [extracellular] → ADP [cytosol] + Phosphate [cytosol] + H+ [cytosol] + L-Methionine S-oxide [cytosol]. L-methionine S-oxide transport via ABC system, encoded by 1580_._168_._peg_._641 and 1580_._168_._peg_._643.
- H2O [cytosol] + ATP [cytosol] + Hg2+ [cytosol] → ADP [cytosol] + Phosphate [cytosol] + H+ [cytosol] + Hg2+ [extracellular]. Mercury (Hg+2) ABC transporter, encoded by 1580_._168_._peg_._2464 or 1580_._168_._peg_._2468.
- H2O [cytosol] + ATP [cytosol] + Ala-Leu [extracellular] → ADP [cytosol] + Phosphate [cytosol] + H+ [cytosol] + Ala-Leu [cytosol]. oligopeptide-transporting ATPase (EC 3.6.3.23, 3.A.1.5.-), encoded by (1580_._168_._peg_._345 or 1580_._168_._peg_._976) or (1580_._168_._peg_._343 or 1580_._168_._peg_._978) or (1580_._168_._peg_._344 or 1580_._168_._peg_._975) or (1580_._168_._peg_._1092 or 1580_._168_._peg_._2081 or 1580_._168_._peg_._2164 or 1580_._168_._peg_._2392 or 1580_._168_._peg_._340 or 1580_._168_._peg_._341 or 1580_._168_._peg_._601 or 1580_._168_._peg_._604 or 1580_._168_._peg_._638 or 1580_._168_._peg_._653 or 1580_._168_._peg_._979).
- H2O [cytosol] + ATP [cytosol] + gly-asp-L [extracellular] → ADP [cytosol] + Phosphate [cytosol] + H+ [cytosol] + gly-asp-L [cytosol]. oligopeptide-transporting ATPase (EC 3.6.3.23), encoded by (1580_._168_._peg_._345 or 1580_._168_._peg_._976) or (1580_._168_._peg_._343 or 1580_._168_._peg_._978) or (1580_._168_._peg_._344 or 1580_._168_._peg_._975) or (1580_._168_._peg_._1092 or 1580_._168_._peg_._2081 or 1580_._168_._peg_._2164 or 1580_._168_._peg_._2392 or 1580_._168_._peg_._340 or 1580_._168_._peg_._341 or 1580_._168_._peg_._601 or 1580_._168_._peg_._604 or 1580_._168_._peg_._638 or 1580_._168_._peg_._653 or 1580_._168_._peg_._979).
- 0.5 O2 [cytosol] + 2 H+ [cytosol] + Menaquinol 8 [cytosol] → H2O [cytosol] + 2 H+ [extracellular] + Menaquinone 8 [cytosol]. cytochrome oxidase bd (menaquinol-8: 2 protons), encoded by 1580_._168_._peg_._2213 or 1580_._168_._peg_._2214.
- H+ [extracellular] + HYXN [extracellular] ⇌ H+ [cytosol] + HYXN [cytosol]. Hypoxanthine ion-coupled transport, encoded by 1580_._168_._peg_._2514.
- H2O [cytosol] + ATP [cytosol] + crotonobetaine [extracellular] → ADP [cytosol] + Phosphate [cytosol] + H+ [cytosol] + crotonobetaine [cytosol]. Crotono-betaine ABC transport, encoded by 1580_._168_._peg_._2257 and 1580_._168_._peg_._2258 and 1580_._168_._peg_._2258.
- H2O [cytosol] + ATP [cytosol] + gly-pro-L [extracellular] → ADP [cytosol] + Phosphate [cytosol] + H+ [cytosol] + gly-pro-L [cytosol]. Dipeptide transport via ABC system (gly-pro-L) (EC 3.A.1.5.-), encoded by (1580_._168_._peg_._345 or 1580_._168_._peg_._976) or (1580_._168_._peg_._343 or 1580_._168_._peg_._978) or (1580_._168_._peg_._344 or 1580_._168_._peg_._975) or (1580_._168_._peg_._1092 or 1580_._168_._peg_._2081 or 1580_._168_._peg_._2164 or 1580_._168_._peg_._2392 or 1580_._168_._peg_._340 or 1580_._168_._peg_._341 or 1580_._168_._peg_._601 or 1580_._168_._peg_._604 or 1580_._168_._peg_._638 or 1580_._168_._peg_._653 or 1580_._168_._peg_._979).
- H2O [cytosol] + ATP [cytosol] + Gly-Leu [extracellular] → ADP [cytosol] + Phosphate [cytosol] + H+ [cytosol] + Gly-Leu [cytosol]. Gly-Leu ABC transporters (EC 3.A.1.5.-), encoded by (1580_._168_._peg_._345 or 1580_._168_._peg_._976) or (1580_._168_._peg_._343 or 1580_._168_._peg_._978) or (1580_._168_._peg_._344 or 1580_._168_._peg_._975) or (1580_._168_._peg_._1092 or 1580_._168_._peg_._2081 or 1580_._168_._peg_._2164 or 1580_._168_._peg_._2392 or 1580_._168_._peg_._340 or 1580_._168_._peg_._341 or 1580_._168_._peg_._601 or 1580_._168_._peg_._604 or 1580_._168_._peg_._638 or 1580_._168_._peg_._653 or 1580_._168_._peg_._979).
- O2 [extracellular] ⇌ O2 [cytosol]. O2 transport via diffusion, no gene assigned.
- H2O [cytosol] + ATP [cytosol] + gly-glu-L [extracellular] → ADP [cytosol] + Phosphate [cytosol] + H+ [cytosol] + gly-glu-L [cytosol]. Dipeptide transport via ABC system (gly-glu), encoded by (1580_._168_._peg_._345 or 1580_._168_._peg_._976) or (1580_._168_._peg_._343 or 1580_._168_._peg_._978) or (1580_._168_._peg_._344 or 1580_._168_._peg_._975) or (1580_._168_._peg_._1092 or 1580_._168_._peg_._2081 or 1580_._168_._peg_._2164 or 1580_._168_._peg_._2392 or 1580_._168_._peg_._340 or 1580_._168_._peg_._341 or 1580_._168_._peg_._601 or 1580_._168_._peg_._604 or 1580_._168_._peg_._638 or 1580_._168_._peg_._653 or 1580_._168_._peg_._979).
- H2O [cytosol] + ATP [cytosol] + Ala-Gln [extracellular] → ADP [cytosol] + Phosphate [cytosol] + H+ [cytosol] + Ala-Gln [cytosol]. oligopeptide-transporting ATPase (EC 3.6.3.23, 3.A.1.5.-), encoded by (1580_._168_._peg_._345 or 1580_._168_._peg_._976) or (1580_._168_._peg_._343 or 1580_._168_._peg_._978) or (1580_._168_._peg_._344 or 1580_._168_._peg_._975) or (1580_._168_._peg_._1092 or 1580_._168_._peg_._2081 or 1580_._168_._peg_._2164 or 1580_._168_._peg_._2392 or 1580_._168_._peg_._340 or 1580_._168_._peg_._341 or 1580_._168_._peg_._601 or 1580_._168_._peg_._604 or 1580_._168_._peg_._638 or 1580_._168_._peg_._653 or 1580_._168_._peg_._979).
- H+ [extracellular] + Uracil [extracellular] ⇌ H+ [cytosol] + Uracil [cytosol]. Uracil permease (EC 2.A.40.-.-), encoded by (1580_._168_._peg_._1180 or 1580_._168_._peg_._231) or 1580_._168_._peg_._1349.
- H2O [cytosol] + ATP [cytosol] + L-Glutamine [extracellular] → ADP [cytosol] + Phosphate [cytosol] + L-Glutamine [cytosol] + H+ [cytosol]. ATP phosphohydrolase (polar-amino-acid-importing) (EC 3.6.3.21, 7.4.2.1), encoded by 1580_._168_._peg_._335 or 1580_._168_._peg_._44.
- H2O [cytosol] + ATP [cytosol] + met-L-ala-L [extracellular] → ADP [cytosol] + Phosphate [cytosol] + H+ [cytosol] + met-L-ala-L [cytosol]. Dipeptide transport via ABC system (met-ala) (EC 3.A.1.5.-), encoded by (1580_._168_._peg_._345 or 1580_._168_._peg_._976) or (1580_._168_._peg_._343 or 1580_._168_._peg_._978) or (1580_._168_._peg_._344 or 1580_._168_._peg_._975) or (1580_._168_._peg_._1092 or 1580_._168_._peg_._2081 or 1580_._168_._peg_._2164 or 1580_._168_._peg_._2392 or 1580_._168_._peg_._340 or 1580_._168_._peg_._341 or 1580_._168_._peg_._601 or 1580_._168_._peg_._604 or 1580_._168_._peg_._638 or 1580_._168_._peg_._653 or 1580_._168_._peg_._979).
- H2O [cytosol] + ATP [cytosol] + gly-asn-L [extracellular] → ADP [cytosol] + Phosphate [cytosol] + H+ [cytosol] + gly-asn-L [cytosol]. Dipeptide transport via ABC system (gly-asn) (EC 3.A.1.5.-), encoded by (1580_._168_._peg_._345 or 1580_._168_._peg_._976) or (1580_._168_._peg_._343 or 1580_._168_._peg_._978) or (1580_._168_._peg_._344 or 1580_._168_._peg_._975) or (1580_._168_._peg_._1092 or 1580_._168_._peg_._2081 or 1580_._168_._peg_._2164 or 1580_._168_._peg_._2392 or 1580_._168_._peg_._340 or 1580_._168_._peg_._341 or 1580_._168_._peg_._601 or 1580_._168_._peg_._604 or 1580_._168_._peg_._638 or 1580_._168_._peg_._653 or 1580_._168_._peg_._979).
- K+ [extracellular] ⇌ K+ [cytosol]. Potassium uptake (EC 1.A.1.-.-), encoded by 1580_._168_._peg_._2319.
- H+ [extracellular] + LACT [extracellular] ⇌ H+ [cytosol] + LACT [cytosol]. Lactose transport via proton symport, encoded by 1580_._168_._peg_._1298.
- H2O [cytosol] + ATP [cytosol] + Ala-His [extracellular] → ADP [cytosol] + Phosphate [cytosol] + H+ [cytosol] + Ala-His [cytosol]. oligopeptide-transporting ATPase (EC 3.6.3.23, 3.A.1.5.-), encoded by (1580_._168_._peg_._345 or 1580_._168_._peg_._976) or (1580_._168_._peg_._343 or 1580_._168_._peg_._978) or (1580_._168_._peg_._344 or 1580_._168_._peg_._975) or (1580_._168_._peg_._1092 or 1580_._168_._peg_._2081 or 1580_._168_._peg_._2164 or 1580_._168_._peg_._2392 or 1580_._168_._peg_._340 or 1580_._168_._peg_._341 or 1580_._168_._peg_._601 or 1580_._168_._peg_._604 or 1580_._168_._peg_._638 or 1580_._168_._peg_._653 or 1580_._168_._peg_._979).
- H2O [cytosol] + ATP [cytosol] + Thiamin [extracellular] → ADP [cytosol] + Phosphate [cytosol] + H+ [cytosol] + Thiamin [cytosol]. thiamine transport via ABC system (EC 7.6.2.p), encoded by 1580_._168_._peg_._956 and 1580_._168_._peg_._957.
- CO2 [extracellular] ⇌ CO2 [cytosol]. CO2 transporter via diffusion, no gene assigned.
- Ca2+ [extracellular] + H+ [cytosol] → Ca2+ [cytosol] + H+ [extracellular]. calcium transport in/out via proton antiporter (EC 2.A.19.-.-), no gene assigned.
- H2O [cytosol] + ATP [cytosol] + Heme [extracellular] → ADP [cytosol] + Phosphate [cytosol] + Heme [cytosol] + H+ [cytosol]. Heme transport via ABC system, no gene assigned.
- Menaquinone 7 [extracellular] → Menaquinone 7 [cytosol]. Menaquinone transport, no gene assigned.
- H+ [extracellular] + L-Isoleucine [extracellular] → H+ [cytosol] + L-Isoleucine [cytosol]. Branched chain amino acid:H+ symporter (Isoleucine), no gene assigned.
- H+ [extracellular] + L-Valine [extracellular] → H+ [cytosol] + L-Valine [cytosol]. L-valine transport in via proton symport, no gene assigned.
- H+ [extracellular] + Putrescine [extracellular] → H+ [cytosol] + Putrescine [cytosol]. Transport of putrescine, extracellular, no gene assigned.
- Cl- [extracellular] → Cl- [cytosol]. chlorideion transport out via diffusion, no gene assigned.
- H2O [cytosol] + ATP [cytosol] + Spermidine [extracellular] → ADP [cytosol] + Phosphate [cytosol] + H+ [cytosol] + Spermidine [cytosol]. spermidine transport via ABC system (EC 3.6.3.31), no gene assigned.
- L-Arginine [extracellular] + H+ [extracellular] → L-Arginine [cytosol] + H+ [cytosol]. ARGt2, no gene assigned.
- H+ [extracellular] + ocdca [extracellular] → H+ [cytosol] + ocdca [cytosol]. Octadecanoate transport via proton symport, no gene assigned.
- H+ [extracellular] + Folate [extracellular] → H+ [cytosol] + Folate [cytosol]. folate transport via proton simport, no gene assigned.
- L-Tryptophan [extracellular] + H+ [extracellular] → L-Tryptophan [cytosol] + H+ [cytosol]. L-tryptophan transport in via proton symport (EC 2.A.3.1.-), no gene assigned.
- H2O [cytosol] + ATP [cytosol] + meso-2,6-Diaminopimelate [extracellular] → ADP [cytosol] + Phosphate [cytosol] + H+ [cytosol] + meso-2,6-Diaminopimelate [cytosol]. M-diaminopimelic acid ABC transport (EC 7.4.2.-), no gene assigned.
- PAN [extracellular] + Na+ [extracellular] → PAN [cytosol] + Na+ [cytosol]. Pantothenate sodium symporter, no gene assigned.
- H+ [extracellular] + Palmitate [extracellular] → H+ [cytosol] + Palmitate [cytosol]. Hexadecanoate transport via proton symport, no gene assigned.
- H2O [cytosol] + ATP [cytosol] + Cu2+ [extracellular] → ADP [cytosol] + Phosphate [cytosol] + Cu2+ [cytosol] + H+ [cytosol]. Copper transport via ABC system, encoded by 1580_._168_._peg_._2464 or 1580_._168_._peg_._2468.
- H2O [cytosol] + ATP [cytosol] + Cu2+ [cytosol] → ADP [cytosol] + Phosphate [cytosol] + Cu2+ [extracellular] + H+ [cytosol]. Copper-transporting ATPase (EC 3.6.3.-, 3.6.3.4, 3.A.3.-.-), encoded by 1580_._168_._peg_._2464 or 1580_._168_._peg_._2468.
- H2O [cytosol] + ATP [cytosol] + Mg [extracellular] → ADP [cytosol] + Phosphate [cytosol] + H+ [cytosol] + Mg [cytosol]. Mg2+-importing ATPase (EC 3.6.3.2, 7.2.2.m), no gene assigned.
- Mg [cytosol] ⇌ Mg [extracellular]. magnesium transport in/out via permease (no H+) (EC 1.A.35.-.-), encoded by 1580_._168_._peg_._213 or 1580_._168_._peg_._2422.

Genes: 1580_._168_._peg_._2213, 1580_._168_._peg_._641, 1580_._168_._peg_._643, 1580_._168_._peg_._2464, 1580_._168_._peg_._2468, 1580_._168_._peg_._1990, 1580_._168_._peg_._1991, 1580_._168_._peg_._2301, 1580_._168_._peg_._345, 1580_._168_._peg_._976, 1580_._168_._peg_._343, 1580_._168_._peg_._978, 1580_._168_._peg_._344, 1580_._168_._peg_._975, 1580_._168_._peg_._1092, 1580_._168_._peg_._2081, 1580_._168_._peg_._2164, 1580_._168_._peg_._2392, 1580_._168_._peg_._340, 1580_._168_._peg_._341, 1580_._168_._peg_._601, 1580_._168_._peg_._604, 1580_._168_._peg_._638, 1580_._168_._peg_._653, 1580_._168_._peg_._979, 1580_._168_._peg_._2295, 1580_._168_._peg_._462, 1580_._168_._peg_._1334, 1580_._168_._peg_._362, 1580_._168_._peg_._371, 1580_._168_._peg_._2278, 1580_._168_._peg_._1292, 1580_._168_._peg_._1413, 1580_._168_._peg_._1416, 1580_._168_._peg_._744, 1580_._168_._peg_._747, 1580_._168_._peg_._931, 1580_._168_._peg_._1997, 1580_._168_._peg_._1805, 1580_._168_._peg_._918, 1580_._168_._peg_._1806, 1580_._168_._peg_._919, 1580_._168_._peg_._1807, 1580_._168_._peg_._920, 1580_._168_._peg_._1808, 1580_._168_._peg_._1809, 1580_._168_._peg_._921, 1580_._168_._peg_._2214, 1580_._168_._peg_._2442, 1580_._168_._peg_._271, 1580_._168_._peg_._72, 1580_._168_._peg_._148, 1580_._168_._peg_._1089, 1580_._168_._peg_._2073, 1580_._168_._peg_._244, 1580_._168_._peg_._2451, 1580_._168_._peg_._279, 1580_._168_._peg_._1094, 1580_._168_._peg_._1427, 1580_._168_._peg_._484, 1580_._168_._peg_._2257, 1580_._168_._peg_._2258, 1580_._168_._peg_._1999, 1580_._168_._peg_._947, 1580_._168_._peg_._1180, 1580_._168_._peg_._231, 1580_._168_._peg_._1616, 1580_._168_._peg_._1901, 1580_._168_._peg_._373, 1580_._168_._peg_._1708, 1580_._168_._peg_._1705, 1580_._168_._peg_._1706, 1580_._168_._peg_._1707, 1580_._168_._peg_._1529, 1580_._168_._peg_._305, 1580_._168_._peg_._620, 1580_._168_._peg_._99, 1580_._168_._peg_._1479, 1580_._168_._peg_._1517, 1580_._168_._peg_._34, 1580_._168_._peg_._237, 1580_._168_._peg_._440, 1580_._168_._peg_._77, 1580_._168_._peg_._213, 1580_._168_._peg_._2422, 1580_._168_._peg_._2514, 1580_._168_._peg_._1349, 1580_._168_._peg_._335, 1580_._168_._peg_._44, 1580_._168_._peg_._2319, 1580_._168_._peg_._1298, 1580_._168_._peg_._956, 1580_._168_._peg_._957

Subsystem: Transport